One subsystem of Subdoligranulum_variabile (ChildrenGutMicrobialGEMs), a genome-scale metabolic model of Subdoligranulum variabile: 37 reactions.

reaction | equation | compartment | EC | gene rule | PMID
Ribonucleotide reductase: ATP | ATP + trdrd -> H2O + trdox + dATP | cytosol | 1.17.4.2 | - | -
Xanthosine:orthophosphate ribosyltransferase | H+ + Phosphate + Xanthosine <-> Ribose 1-phosphate + XAN | cytosol | 2.4.2.- | - | -
XMP:pyrophosphate phosphoribosyltransferase | XAN + PRPP -> PPi + XMP | cytosol | 2.4.2.22 | - | -
Xanthosine-5'-phosphate:L-glutamine amido-ligase (AMP-forming) | ATP + H2O + L-Glutamine + XMP -> PPi + H+ + L-Glutamate + AMP + GMP | cytosol | 6.3.5.2 | - | -
ATP:(d)GMP phosphotransferase | ATP + GMP <-> ADP + GDP | cytosol | 2.7.4.8 | - | -
IMP:NAD+ oxidoreductase | H2O + NAD + IMP <-> H+ + NADH + XMP | cytosol | 1.1.1.205 | - | -
Adenosine:orthophosphate ribosyltransferase | H+ + Phosphate + Adenosine <-> Adenine + Ribose 1-phosphate | cytosol | 2.4.2.1 | - | -
AMP:pyrophosphate phosphoribosyltransferase | Adenine + PRPP -> PPi + AMP | cytosol | 2.4.2.7 | - | -
Deoxyadenosine:orthophosphate ribosyltransferase | H+ + Phosphate + Deoxyadenosine <-> deoxyribose-1-phosphate + Adenine | cytosol | 2.4.2.1 | - | -
Deoxyguanosine:orthophosphate ribosyltransferase | H+ + Phosphate + Deoxyguanosine <-> Guanine + deoxyribose-1-phosphate | cytosol | 2.4.2.1 | - | -
GMP:pyrophosphate phosphoribosyltransferase | Guanine + PRPP -> PPi + GMP | cytosol | 2.4.2.22 | - | -
guanosine:orthophosphate ribosyltransferase | H+ + Phosphate + Guanosine <-> Guanine + Ribose 1-phosphate | cytosol | 2.4.2.1 | - | -
Guanine aminohydrolase | H+ + H2O + Guanine -> NH3 + XAN | cytosol | 3.5.4.3 | - | -
inosine:orthophosphate ribosyltransferase | H+ + Phosphate + Inosine <-> Ribose 1-phosphate + HYXN | cytosol | 2.4.2.1 | - | -
IMP:pyrophosphate phosphoribosyltransferase | PRPP + HYXN -> PPi + IMP | cytosol | 2.4.2.8 | - | -
IMP 1,2-hydrolase (decyclizing) | H2O + IMP <-> FAICAR | cytosol | 2.1.2.3 | - | -
10-Formyltetrahydrofolate:5'-phosphoribosyl-5-amino-4- | 10-Formyltetrahydrofolate + AICAR <-> Tetrahydrofolate + FAICAR | cytosol | 2.1.2.3 | - | -
10-Formyltetrahydrofolate:5'-phosphoribosylglycinamide | 10-Formyltetrahydrofolate + GAR <-> H+ + Tetrahydrofolate + N-Formyl-GAR | cytosol | 2.1.2.2 | - | -
5'-Phosphoribosylformylglycinamide:L-glutamine amido-ligase | ATP + H2O + L-Glutamine + N-Formyl-GAR -> H+ + ADP + Phosphate + 5'-Phosphoribosylformylglycinamidine + L-Glutamate | cytosol | 6.3.5.3 | - | -
2-(Formamido)-N1-(5-phosphoribosyl)acetamidine cyclo-ligase | ATP + 5'-Phosphoribosylformylglycinamidine <-> H+ + ADP + Phosphate + AIR | cytosol | 6.3.3.1 | - | -
IMP:L-aspartate ligase (GDP-forming) | GTP + L-Aspartate + IMP -> 2 H+ + Phosphate + GDP + Adenylosuccinate | cytosol | 6.3.4.4 | - | -
N6-(1,2-Dicarboxyethyl)AMP AMP-lyase | Adenylosuccinate <-> Fumarate + AMP | cytosol | 4.3.2.2 | - | -
1-(5'-Phosphoribosyl)-5-amino-4-(N-succinocarboxamide)-imidazole | SAICAR <-> Fumarate + AICAR | cytosol | 4.3.2.2 | - | -
Deoxyinosine:orthophosphate ribosyltransferase | H+ + Phosphate + Deoxyinosine <-> deoxyribose-1-phosphate + HYXN | cytosol | 2.4.2.1 | - | -
ATP:GTP 3'-pyrophosphotransferase | ATP + GTP <-> AMP + Guanosine 5'-triphosphate,3'-diphosphate | cytosol | 2.7.6.5 | - | -
ATP:AMP phosphotransferase | ATP + dAMP <-> ADP + dADP | cytosol | 2.7.4.11 | - | -
1-(5-Phosphoribosyl)-5-amino-4-carboxyimidazole:L-aspartate ligase | ATP + L-Aspartate + 5'-Phosphoribosyl-4-carboxy-5-aminoimidazole -> 2 H+ + ADP + Phosphate + SAICAR | cytosol | 6.3.2.6 | - | -
Ribonucleotide reductase: GTP | trdrd + GTP -> H2O + trdox + dGTP | cytosol | 1.17.4.2 | - | -
dGTP triphosphohydrolase | H2O + dGTP <-> H+ + Deoxyguanosine + Triphosphate | cytosol | 3.1.5.1 | - | -
5-Phosphoribosylamine:pyrophosphate phosphoribosyltransferase | H2O + L-Glutamine + PRPP -> PPi + L-Glutamate + 5-Phosphoribosylamine | cytosol | 2.4.2.14 | - | -
5-Phospho-D-ribosylamine:glycine ligase (ADP-forming) | Glycine + ATP + 5-Phosphoribosylamine -> H+ + ADP + Phosphate + GAR | cytosol | 6.3.4.13 | - | -
ATP:AMP phosphotransferase | ATP + AMP <-> 2 ADP | cytosol | 2.7.4.3 | - | -
ATP:(d)GMP phosphotransferase | ATP + dGMP <-> ADP + dGDP | cytosol | 2.7.4.12 | - | -
ATP phosphohydrolase (protein-secreting) | ATP + H2O -> H+ + ADP + Phosphate | cytosol | 3.6.1.- | unknown gene | -
rxn04457 | H+ + 5-Hydroxy-2-oxo-4-ureido-2,5-dihydro-1H-imidazole-5-carboxylate -> CO2 + (R)-Allantoin | cytosol | - | unknown gene | -
rxn04456 | H+ + 5-Hydroxy-2-oxo-4-ureido-2,5-dihydro-1H-imidazole-5-carboxylate -> CO2 + Allantoin | cytosol | 4.1.1.- | unknown gene | -
Urea amidohydrolase | 2 H+ + H2O + Urea -> CO2 + 2 NH3 | cytosol | 3.5.1.5 | unknown gene | -

Subsystem: Purine metabolism